Reactions with no subsystem in Campylobacter jejuni subsp jejuni 55037
Subsystem of AGORA2 Campylobacter jejuni subsp jejuni 55037, a genome-scale metabolic model of Campylobacter jejuni subsp jejuni 55037, version 2.01. It holds 25 reactions and 10 genes.

1. ATP synthase (four protons for one ATP), periplasmatic (ATPS4pp)
   ADP [cytosol] + 4 H+ [periplasm] + phosphate [cytosol] => ATP [cytosol] + H2O [cytosol] + 3 H+ [cytosol]

2. cytochrome oxidase bd (ubiquinol-8: 2 protons), periplasmatic (CYTBDpp)
   2 H+ [cytosol] + 0.5 O2 [cytosol] + Ubiquinol-8 [cytosol] => H2O [cytosol] + 2 H+ [periplasm] + Ubiquinone-8 [cytosol]

3. flavin reductase (NAD) (FLVRx), EC 1.5.1.36, 1.5.1.41
   H+ + NADH + Riboflavin => NAD+ + Reduced riboflavin  (cytosol)
   Genes: CJE12_RS04590

4. hydrogenase (ubiquinone-8: 2 protons), periplasmatic (HYD1pp)
   Hydrogen [cytosol] + 2 H+ [cytosol] + Ubiquinone-8 [cytosol] => 2 H+ [periplasm] + Ubiquinol-8 [cytosol]

5. NADH dehydrogenase (ubiquinone-8 & 3.5 protons), periplasmatic (NADH6pp)
   4.5 H+ [cytosol] + NADH [cytosol] + Ubiquinone-8 [cytosol] => 3.5 H+ [periplasm] + NAD+ [cytosol] + Ubiquinol-8 [cytosol]

6. Respiratory nitrate reductase, periplasmic (Ubiquinol), periplasmatic (NO3rPuqpp)
   Nitrate [periplasm] + Ubiquinol-8 [cytosol] => H2O [periplasm] + Nitrite [periplasm] + Ubiquinone-8 [cytosol]

7. Ammonia-forming cytochrome c nitrite reductase, periplasmic (Menaquinol), periplasmatic (NO2rPmqpp)
   2 H+ [periplasm] + 3 Menaquinol 8 [cytosol] + Nitrite [periplasm] => 2 H2O [periplasm] + 3 Menaquinone 8 [cytosol] + Ammonium [periplasm]

8. Hydrogenase (menaquinone8: 2 protons), periplasmatic (HYD2pp)
   Hydrogen [cytosol] + 2 H+ [cytosol] + Menaquinone 8 [cytosol] => 2 H+ [periplasm] + Menaquinol 8 [cytosol]

9. Cytochrome oxidase, proton pump (Menaquinol), periplasmatic (CYOmqpp)
   4 H+ [cytosol] + Menaquinol 8 [cytosol] + 0.5 O2 [cytosol] => H2O [cytosol] + 4 H+ [periplasm] + Menaquinone 8 [cytosol]

10. bio1
   0.0030965 10-Formyltetrahydrofolate + 0.0030965 2-Demethylmenaquinone 8 + 0.0030965 5-Methyltetrahydrofolate + 0.0030965 acyl carrier protein + 0.025011 Peptidoglycan polymer (n subunits) + 0.0030965 Adenosylcobalamin + 0.42793 L-alanine + 0.0030965 S-Adenosyl-L-methionine + 0.2467 L-arginine + 0.20083 L-asparagine + 0.20083 L-aspartate + 40.1102 ATP + 0.0030965 calcium(2+) + 0.0030965 Chloride + 0.010648 cardiolipin (tetraoctadecanoyl, n-C18:0) + 0.010648 cardiolipin (14-methyl-hexadecanoyl, anteiso-C17) + 0.010648 cardiolipin (15-methyl-hexadecanoyl, iso-C17) + 0.0030965 CoA + 0.0030965 Co2+ + 0.025011 core oligosaccharide lipid A + 0.084104 CTP + 0.0030965 Cu2+ + 0.076147 L-cysteine + 0.022273 dATP + 0.0097746 dCTP + 0.0097746 dGTP + DNA replication + 0.02504 dTDP-L-rhamnose + 0.022273 dTTP + 0.0030965 FAD + 0.0030965 Fe2+ + 0.0030965 Fe3+ + 0.21909 L-glutamine + 0.21909 L-glutamate + 0.50987 Glycine + 0.0030965 Reduced glutathione + 0.13541 GTP + 35.5403 H2O + 0.079264 L-histidine + 0.2418 L-isoleucine + 0.0030965 potassium + 0.02504 KDO(2)-lipid IV(A) with laurate + 0.37539 L-leucine + 0.28544 L-lysine + 0.1278 L-methionine + 0.0030965 magnesium + 0.0030965 Mn2+ + 0.0030965 Menaquinone 8 + 0.0030965 NAD+ + 0.0030965 NADP+ + 0.010648 phosphatidylethanolamine (dioctadecanoyl, n-C18:0) + 0.010648 Phosphatidylethanolamine (14-methyl-hexadecanoyl, anteiso-C17) + 0.010648 Phosphatidylethanolamine (15-methyl-hexadecanoyl, iso-C17) + 0.010648 Phosphatidylglycerol (dioctadecanoyl, n-C18:0) + 0.010648 Phosphatidylglycerol (14-methyl-hexadecanoyl, anteiso-C17) + 0.010648 Phosphatidylglycerol (15-methyl-hexadecanoyl, iso-C17) + 0.15452 L-phenylalanine + 0.0030965 Protoheme + 0.18435 L-proline + Protein biosynthesis + 0.0030965 Putrescine + 0.0030965 Pyridoxal 5-phosphate + 0.0030965 Ubiquinone-8 + 0.0030965 Riboflavin + RNA transcription + 0.17946 L-serine + 0.0030965 Siroheme + 0.0030965 sulfate + 0.0030965 Spermidine + 0.0030965 5,6,7,8-Tetrahydrofolate + 0.0030965 Thiamine diphosphate + 0.21107 L-threonine + 0.047202 L-tryptophan + 0.12068 L-tyrosine + 0.025011 Undecaprenyl diphosphate + 0.090832 UTP + 0.35223 L-valine + 0.0030965 Zinc => 0.025011 Peptidoglycan polymer (n-1 subunits) + 40 ADP + 0.0030965 apoprotein + Produced biomass + 0.0030965 Cobinamide + 0.0030965 5,6-Dimethylbenzimidazole + 40 H+ + 39.9969 phosphate + 0.48461 Diphosphate  (cytosol)

11. cytochrome oxidase bd (menaquinol-8: 2 protons), periplasmatic (CYTBD2pp)
   2 H+ [cytosol] + Menaquinol 8 [cytosol] + 0.5 O2 [cytosol] => H2O [cytosol] + 2 H+ [periplasm] + Menaquinone 8 [cytosol]

12. Dimethyl sulfoxide reductase (Menaquinol 8) (DMSOR1), EC 1.8.5.3
   Dimethyl sulfoxide + Menaquinol 8 => Dimethyl sulfide + H2O + Menaquinone 8  (cytosol)
   Genes: unknown gene and CJE12_RS02850 and CJE12_RS02855

13. Dimethyl sulfoxide reductase (Menaquinol), periplasmatic (DMSORmqpp)
   Dimethyl sulfoxide [periplasm] + Menaquinol 8 [cytosol] => Dimethyl sulfide [periplasm] + H2O [periplasm] + Menaquinone 8 [cytosol]

14. Respiratory nitrate reductase, periplasmic (Menaquinol), periplasmatic (NO3rPmqpp)
   Menaquinol 8 [cytosol] + Nitrate [periplasm] => H2O [periplasm] + Menaquinone 8 [cytosol] + Nitrite [periplasm]

15. Ammonia-forming cytochrome c nitrite reductase, periplasmic (Ubiquinol), periplasmatic (NO2rPuqpp)
   2 H+ [periplasm] + Nitrite [periplasm] + 3 Ubiquinol-8 [cytosol] => 2 H2O [periplasm] + Ammonium [periplasm] + 3 Ubiquinone-8 [cytosol]

16. Trimethylamine N-oxide reductase (menaquinol 8) (TMAOR1), EC 1.6.6.9
   H+ + Menaquinol 8 + Trimethylamine N-oxide => H2O + Menaquinone 8 + trimethylamine  (cytosol)
   Genes: CJE12_RS02850 and unknown gene and CJE12_RS02855

17. Trimethylamine N-oxide reductase menaquinol 8 (extracellular) irreversible, periplasmatic (TMAOR1epp)
   H+ [periplasm] + Menaquinol 8 [cytosol] + Trimethylamine N-oxide [periplasm] => H2O [periplasm] + Menaquinone 8 [cytosol] + trimethylamine [periplasm]

18. Trimethylamine N-oxide reductase demethylmenaquinol 8 (extracellular), periplasmatic (TMAOR2epp)
   2-Demethylmenaquinol 8 [cytosol] + H+ [periplasm] + Trimethylamine N-oxide [periplasm] <=> 2-Demethylmenaquinone 8 [cytosol] + H2O [periplasm] + trimethylamine [periplasm]

19. Hydrogenase (Demethylmenaquinone-8: 2 protons) (HYD3), EC 1.12.99.6
   2-Demethylmenaquinone 8 + Hydrogen => 2-Demethylmenaquinol 8  (cytosol)
   Genes: unknown gene and CJE12_RS03635

20. Dimethyl sulfoxide reductase (Demethylmenaquinol 8) (DMSOR2), EC 1.8.5.3
   2-Demethylmenaquinol 8 + Dimethyl sulfoxide => 2-Demethylmenaquinone 8 + Dimethyl sulfide + H2O  (cytosol)
   Genes: CJE12_RS02850 and unknown gene and CJE12_RS02855

21. Dimethyl sulfoxide reductase (2-demethylmenaquinone), periplasmatic (DMSORdmqpp)
   2-Demethylmenaquinol 8 [cytosol] + Dimethyl sulfoxide [periplasm] => 2-Demethylmenaquinone 8 [cytosol] + Dimethyl sulfide [periplasm] + H2O [periplasm]

22. Trimethylamine N-oxide reductase (demethylmenaquinol 8) (TMAOR2), EC 1.6.6.9
   2-Demethylmenaquinol 8 + H+ + Trimethylamine N-oxide => 2-Demethylmenaquinone 8 + H2O + trimethylamine  (cytosol)
   Genes: CJE12_RS02855 and unknown gene and CJE12_RS02850

23. sn-glycerol 3-phosphate:quinone oxidoreductase (SNG3PQOR)
   Glycerol 3-phosphate + Chinone <=> Dihydroxyacetone phosphate + Hydroquinone  (cytosol)
   Genes: WP_002877096.1

24. cytochrome-c oxidase (2 protons) (CYO1b), EC 1.9.3.1
   2 Ferrocytochrome C + 2 H+ + 0.5 O2 => 2 Ferricytochrome c + H2O  (cytosol)
   Genes: CJE12_RS03270 or CJE12_RS03265 or CJE12_RS03260 or CJE12_RS03255

25. Cytochrome c nitrite reductase (NTRIR5), EC 1.7.2.2
   6 Ferricytochrome c + 2 H2O + Ammonium <=> 6 Ferrocytochrome C + 8 H+ + Nitrite  (cytosol)
   Genes: CJE12_RS03915